A KEGG organism pathway
Organism: Campylobacter coli RM5611 (Prokaryotes > Bacteria > Campylobacterota > Campylobacter)
Derived from the reference map by orthology, which does not show that the pathway is active here.

Reactions:
Phenylpyruvate <=> L-Phenylalanine. L-Phenylalanine + 2-Oxoglutarate <=> Phenylpyruvate + L-Glutamate (R00694, EC 2.6.1.1, 2.6.1.9). Catalysed by aspartate aminotransferase: YSU_05250; histidinol-phosphate aminotransferase: YSU_07305.

This pathway is Phenylalanine metabolism - Campylobacter coli RM5611.
KEGG pathway ccoi00360
Class: Metabolism > Amino acid metabolism
